Lysine biosynthesis in Campylobacter jejuni subsp. doylei
Subsystem of 32021.6 (emmamglass/Bacterial_Pathogens_GENRE_Database), a genome-scale metabolic model of Campylobacter jejuni subsp. doylei. It holds 12 reactions and 13 genes.
The model file names no subsystems; reactions are grouped by the subsystem or pathway that their identifiers have in BiGG, VMH, KEGG or MetaCyc, so a group may be only a fragment of its pathway.
The model names genes by KEGG entries, such as cjd:JJD26997_0186. These are probably homologs, not this organism's own genes.

- Saccharopine + H2O + NAD <=> L-Lysine + NADH + 2-Oxoglutarate + H+ in the cytosol. N6-(L-1,3-Dicarboxypropyl)-L-Lysine:Nad+ Oxidoreductase (L-Lysine-Forming) (EC 1.5.1.7), encoded by cjd:JJD26997_0186.
- N-Succinyl-L-2,6-diaminopimelate + 2-Oxoglutarate <=> N-Succinyl-L-2-amino-6-oxopimelate + L-Glutamate in the cytosol. N-Succinyl-L-2,6-Diaminoheptanedioate:2-Oxoglutarate Amino-Transferase (EC 2.6.1.17), encoded by cjd:JJD26997_0225.
- H2O + Succinyl-CoA + tetrahydrodipicolinate <=> N-Succinyl-L-2-amino-6-oxopimelate + CoA in the cytosol. Succinyl-Coa:2,3,4,5-Tetrahydropyridine-2,6-Dicarboxylate N-Succinyltransferase (EC 2.3.1.117), encoded by cjd:JJD26997_1959.
- 2-Oxoglutarate + LL-2,6-Diaminopimelate => H2O + L-Glutamate + H+ + tetrahydrodipicolinate in the cytosol. Ll-Dap Aminotransferase (EC 2.6.1.83), encoded by tid:Thein_0755.
- tetrahydrodipicolinate + H2O + Acetyl-CoA <=> L-2-Acetamido-6-oxopimelate + CoA in the cytosol. Acetyl-CoA:L-2,3,4,5-tetrahydrodipicolinate N2-acetyltransferase (EC 2.3.1.89), encoded by pmq:PM3016_5483.
- NAD + tetrahydrodipicolinate <=> Dihydrodipicolinate + NADH + H+ in the cytosol. (S)-2,3,4,5-tetrahydropyridine-2,6-dicarboxylate:NAD(P)+ oxidoreductase (EC 1.3.1.26), encoded by cjd:JJD26997_0207.
- NADP + tetrahydrodipicolinate <=> NADPH + H+ + Dihydrodipicolinate in the cytosol. (S)-2,3,4,5-tetrahydropyridine-2,6-dicarboxylate:NAD(P)+ oxidoreductase (EC 1.3.1.26), encoded by cjd:JJD26997_0207.
- N-Succinyl-L-2,6-diaminopimelate + H2O <=> Succinate + LL-2,6-Diaminopimelate in the cytosol. N-Succinyl-LL-2,6-diaminoheptanedioate amidohydrolase (EC 3.5.1.18), encoded by cjd:JJD26997_0688.
- LL-2,6-Diaminopimelate <=> meso-2,6-Diaminopimelate in the cytosol. DAPE (EC 5.1.1.7), encoded by cjd:JJD26997_1883.
- UDP-N-acetylmuramoyl-L-alanyl-D-glutamate + ATP + meso-2,6-Diaminopimelate => UDP-N-acetylmuramoyl-L-alanyl-D-gamma-glutamyl-meso-2-6-diaminopimelate + ADP + Phosphate + H+ in the cytosol. Udp-N-Acetylmuramoyl-L-Alanyl-D-Glutamate:(L)-Meso-2,6-Diaminoheptanedioate Gamma-Ligase (Adp-Forming) (EC 6.3.2.13), encoded by cjd:JJD26997_2001.
- Ala-Ala + ATP + UDP-N-acetylmuramoyl-L-alanyl-D-gamma-glutamyl-meso-2-6-diaminopimelate <=> UDP-N-acetylmuramoyl-L-alanyl-D-glutamyl-6-carboxy-L-lysyl-D-alanyl- D-alanine + ADP + Phosphate + H+ in the cytosol. UDP-N-acetylmuramoyl-L-alanyl-D-glutamyl-meso-2,6-diaminopimeloyl-D-alanyl-D-alanine synthetase (EC 6.3.2.10, 6.3.2.15), encoded by cjd:JJD26997_1216 or hmo:HM1_1592 or kim:G3T16_04170.
- H+ + meso-2,6-Diaminopimelate => CO2 + L-Lysine in the cytosol. DAP-decarboxylase (EC 4.1.1.20), encoded by cjd:JJD26997_1651.